Phospholipid Biosynthesis CL(16:0/18:1(9Z)/17:0cycw7/17:0cycw7) (SMP0121692, PW123000)

Organism: Pseudomonas aeruginosa
Category: Metabolite Pathway / Metabolic
Propagated by homology from SMP0001381

Description
Phospholipids are membrane components in P. aeruginosa. All phospholipids contain sn-glycerol-3-phosphate esterified with fatty acids at the sn-1 and sn-2 positions. The reaction starts from a glycerone phosphate (dihydroxyacetone phosphate) produced in glycolysis. The glycerone phosphate is transformed into an sn-glycerol 3-phosphate (glycerol 3 phosphate) by NADPH-driven glycerol-3-phosphate dehydrogenase. sn-Glycerol 3-phosphate is transformed to a 1-acyl-sn-glycerol 3-phosphate (lysophosphatidic acid). This can be achieved by an sn-glycerol-3-phosphate acyltransferase that interacts either with a long-chain acyl-CoA or with an acyl-[acp]. The 1-acyl-sn-glycerol 3-phosphate is transformed into a 1,2-diacyl-sn-glycerol 3-phosphate (phosphatidic acid) through a 1-acylglycerol-3-phosphate O-acyltransferase. This compound is then converted into a CPD-diacylglycerol through a CTP phosphatidate cytididyltransferase. CPD-diacylglycerol can be transformed either into an L-1-phosphatidylserine or an L-1-phosphatidylglycerol-phosphate through a phosphatidylserine synthase or a phosphatidylglycerophosphate synthase, respectively. The L-1-phosphatidylserine transforms into L-1-phosphatidylethanolamine through a phosphatidylserine decarboxylase. On the other hand, L-1-phosphatidylglycerol-phosphate gets transformed into an L-1-phosphatidyl-glycerol through a phosphatidylglycerophosphatase. These 2 products combine to produce a cardiolipin and an ethanolamine. The L-1 phosphatidyl-glycerol can also interact with cardiolipin synthase resulting in a glycerol and a cardiolipin.

Proteins
Cardiolipin synthase A (clsA, B7V5T6); acyl-[acp]; Phosphatidylserine decarboxylase proenzyme (psd, A6VD70); Glycerol-3-phosphate acyltransferase (plsB, B7V2U0)

Metabolites
CDP-DG(16:0/18:1(9Z)); CDP-DG(17:0cycw7/17:0cycw7); CL(16:0/18:1(9Z)/17:0cycw7/17:0cycw7); Carbon dioxide; Coenzyme A; Cytidine monophosphate; Cytidine triphosphate; Dihydroxyacetone phosphate; Ethanolamine; Glycerol; Glycerol 3-phosphate; Hydrogen Ion; L-Serine; LPA(16:0/0:0); NADP; NADPH; Oleoyl-CoA; PA(16:0/18:1(9Z)); PE(16:0/18:1(9Z)); PG(16:0/18:1(9Z)); PG(17:0cycw7/17:0cycw7); PGP(17:0cycw7/17:0cycw7); PS(16:0/18:1(9Z)); Palmityl-CoA; Phosphate; Pyrophosphate; Water; a holo-[acyl-carrier protein]

Steps
1. Dihydroxyacetone phosphate + Hydrogen Ion + NADPH => NADP + Glycerol 3-phosphate; catalyst: glycerol-3-phosphate dehydrogenase (aerobic); EC 1.1.1.94
2. CDP-DG(17:0cycw7/17:0cycw7) + Glycerol 3-phosphate => Cytidine monophosphate + Hydrogen Ion + PGP(17:0cycw7/17:0cycw7); EC 2.7.8.5
3. Water + PGP(17:0cycw7/17:0cycw7) => PG(17:0cycw7/17:0cycw7) + Phosphate; catalyst: phosphatidylglycerophosphatase
4. PG(16:0/18:1(9Z)) + PG(17:0cycw7/17:0cycw7) => Glycerol + CL(16:0/18:1(9Z)/17:0cycw7/17:0cycw7); catalyst: cardiolipin synthase (clsA); EC 2.7.8.-
5. acyl-[acp] + Glycerol 3-phosphate => a holo-[acyl-carrier protein] + LPA(16:0/0:0); catalyst: Glycerol-3-phosphate acyltransferase (plsB); EC 2.3.1.15
6. LPA(16:0/0:0) + acyl-[acp] => PA(16:0/18:1(9Z)) + a holo-[acyl-carrier protein]; EC 2.3.1.51
7. PA(16:0/18:1(9Z)) + Cytidine triphosphate + Hydrogen Ion => CDP-DG(16:0/18:1(9Z)) + Pyrophosphate
8. CDP-DG(16:0/18:1(9Z)) + L-Serine => Cytidine monophosphate + PS(16:0/18:1(9Z)) + Hydrogen Ion
9. PS(16:0/18:1(9Z)) + Hydrogen Ion => Carbon dioxide + PE(16:0/18:1(9Z)); catalyst: Phosphatidylserine decarboxylase proenzyme (psd)
10. PG(17:0cycw7/17:0cycw7) + PE(16:0/18:1(9Z)) => Ethanolamine + CL(16:0/18:1(9Z)/17:0cycw7/17:0cycw7)
11. Oleoyl-CoA + LPA(16:0/0:0) => Coenzyme A + PA(16:0/18:1(9Z))
12. Palmityl-CoA + Glycerol 3-phosphate => Coenzyme A + LPA(16:0/0:0); catalyst: Glycerol-3-phosphate acyltransferase (plsB)

Linked pathways
Glycolysis and Pyruvate Dehydrogenase (SMP0000807) via Dihydroxyacetone phosphate

References
PMID 17038190, PMID 28767643, PMID 8654980, PMID 10984043, PMID 19047519